# Cardiolipin Biosynthesis CL(10:0/13:0/i-13:0/i-16:0) (PW178963)

Organism: Homo sapiens
Category: Metabolic

## Description
Cardiolipin (CL) is an important component of the inner mitochondrial membrane where it constitutes about 20% of the total lipid composition. It is essential for the optimal function of numerous enzymes that are involved in mitochondrial energy metabolism (Wikipedia). Cardiolipin biosynthesis occurs mainly in the mitochondria, but there also exists an alternative synthesis route for CDP-diacylglycerol that takes place in the endoplasmic reticulum. This second route may supplement this pathway. All membrane-localized enzymes are coloured dark green in the image. First, dihydroxyacetone phosphate (or glycerone phosphate) from glycolysis is used by the cytosolic enzyme glycerol-3-phosphate dehydrogenase [NAD(+)] to synthesize sn-glycerol 3-phosphate. Second, the mitochondrial outer membrane enzyme glycerol-3-phosphate acyltransferase esterifies an acyl-group to the sn-1 position of sn-glycerol 3-phosphate to form 1-acyl-sn-glycerol 3-phosphate (lysophosphatidic acid or LPA). Third, the enzyme 1-acyl-sn-glycerol-3-phosphate acyltransferase converts LPA into phosphatidic acid (PA or 1,2-diacyl-sn-glycerol 3-phosphate) by esterifying an acyl-group to the sn-2 position of the glycerol backbone. PA is then transferred to the inner mitochondrial membrane to continue cardiolipin synthesis. Fourth, magnesium-dependent phosphatidate cytidylyltransferase catalyzes the conversion of PA into CDP-diacylglycerol. Fifth, CDP-diacylglycerol--glycerol-3-phosphate 3-phosphatidyltransferase synthesizes phosphatidylglycerophosphate (PGP). Sixth, phosphatidylglycerophosphatase and protein-tyrosine phosphatase dephosphorylates PGP to form phosphatidylglycerol (PG). Last, cardiolipin synthase catalyzes the synthesis of cardiolipin by transferring a phosphatidyl group from a second CDP-diacylglycerol to PG. It requires a divalent metal cation cofactor.

## Reactions among these elements
1. Dihydroxyacetone phosphate + NADH => Glycerol 3-phosphate + NAD; enzyme: Glycerol-3-phosphate dehydrogenase [NAD(+)], cytoplasmic (GPD1)
2. Decanoyl-CoA + Glycerol 3-phosphate => Coenzyme A + LysoPA(10:0/0:0); enzyme: Glycerol-3-phosphate acyltransferase (GPAM), glycerol-3-phosphate acyltransferase
3. LysoPA(10:0/0:0) + Tridecanoyl-CoA => Coenzyme A + PA(10:0/13:0); enzyme: 1-Acyl-sn-glycerol-3-phosphate acyltransferase epsilon

## Proteins
Glycerol-3-phosphate dehydrogenase [NAD(+)], cytoplasmic (GPD1, P21695); 1-Acyl-sn-glycerol-3-phosphate acyltransferase epsilon (AGPAT5, Q9NUQ2); Phosphatidate cytidylyltransferase 2 (CDS2, O95674); CDP-diacylglycerol--glycerol-3-phosphate 3-phosphatidyltransferase, mitochondrial (PGS1, Q32NB8); Phosphatidylglycerophosphatase and protein-tyrosine phosphatase 1 (PTPMT1, Q8WUK0); Cardiolipin synthase (CRLS1, Q9UJA2); Glycerol-3-phosphate acyltransferase

## Genes in the diagram
GPAM

## Metabolites
CDP-DG(i-13:0/i-16:0); Coenzyme A; Cytidine monophosphate; Cytidine triphosphate; Decanoyl-CoA; Dihydroxyacetone phosphate; Glycerol 3-phosphate; Hydrogen Ion; LysoPA(10:0/0:0); NAD; NADH; PA(10:0/13:0); PG(16:0/16:0); Phosphate; Pyrophosphate; Tridecanoyl-CoA; Water

## References
PMID 16678169, PMID 21173190, PMID 22409430, PMID 18238778, PMID 16460752